A KEGG organism pathway
Organism: Oceaniradius stylonematis (Prokaryotes > Bacteria > Alphaproteobacteria > Oceaniradius) (part 3 of 3)
Projected from a reference pathway through KEGG orthologs, so not all of it need apply to this organism.

## Further reactions
  sn-Glycerol 3-phosphate <=> Glycerone phosphate. sn-Glycerol 3-phosphate + FAD <=> Glycerone phosphate + FADH2 (R00848, EC 1.1.5.3). Catalysed by glycerol-3-phosphate dehydrogenase: glpD (ABWH87_10115), ABWH87_16835.
  sn-Glycerol 3-phosphate <=> 1-Acyl-sn-glycerol 3-phosphate. Acyl phosphate + sn-Glycerol 3-phosphate <=> 1-Acyl-sn-glycerol 3-phosphate + Orthophosphate (R12241, EC 2.3.1.275). Catalysed by acyl phosphate:glycerol-3-phosphate acyltransferase: plsY (ABWH87_05965).
  D-Ribulose 5-phosphate <=> D-Xylulose 5-phosphate (R01529, EC 5.1.3.1). Catalysed by ribulose-phosphate 3-epimerase: rpe (ABWH87_07500).
  2-Polyprenyl-6-methoxyphenol <=> 2-Polyprenyl-6-methoxy-1,4-benzoquinone. 2-Polyprenyl-6-methoxyphenol + Oxygen <=> 2-Polyprenyl-6-methoxy-1,4-benzoquinone + H2O (R08773, EC 1.14.13.-). Catalysed by 2-octaprenyl-6-methoxyphenol hydroxylase: ABWH87_08650, ABWH87_16325.
  2-Polyprenyl-6-methoxy-1,4-benzoquinone <=> 2-Polyprenyl-3-methyl-6-methoxy-1,4-benzoquinone. 2-Polyprenyl-6-methoxy-1,4-benzoquinone + S-Adenosyl-L-methionine <=> 2-Polyprenyl-3-methyl-6-methoxy-1,4-benzoquinone + S-Adenosyl-L-homocysteine (R08774). Catalysed by demethylmenaquinone methyltransferase / 2-methoxy-6-polyprenyl-1,4-benzoquinol methylase: ubiE.
  D-Fructose 6-phosphate <=> D-Fructose 1,6-bisphosphate. ATP + D-Fructose 6-phosphate <=> ADP + D-Fructose 1,6-bisphosphate (R00756, EC 2.7.1.11). Catalysed by 6-phosphofructokinase 2: ABWH87_09285.
  D-Fructose 1,6-bisphosphate <=> Glycerone phosphate + D-Glyceraldehyde 3-phosphate (R01068, EC 4.1.2.13). Catalysed by fructose-bisphosphate aldolase, class I: ABWH87_13805.
  D-Glyceraldehyde 3-phosphate <=> Glycerone phosphate (R01015, EC 5.3.1.1). Catalysed by triosephosphate isomerase (TIM): tpiA (ABWH87_08920).
  D-Glyceraldehyde 3-phosphate <=> 3-Phospho-D-glyceroyl phosphate. D-Glyceraldehyde 3-phosphate + Orthophosphate + NAD+ <=> 3-Phospho-D-glyceroyl phosphate + NADH + H+ (R01061, EC 1.2.1.12, 1.2.1.59). Catalysed by glyceraldehyde 3-phosphate dehydrogenase (phosphorylating): gap (ABWH87_13820); glyceraldehyde-3-phosphate dehydrogenase (NAD(P)+) (phosphorylating): ABWH87_15010.
  D-Glyceraldehyde 3-phosphate <=> 3-Phospho-D-glyceroyl phosphate. D-Glyceraldehyde 3-phosphate + Orthophosphate + NADP+ <=> 3-Phospho-D-glyceroyl phosphate + NADPH + H+ (R01063, EC 1.2.1.59). Catalysed by glyceraldehyde-3-phosphate dehydrogenase (NAD(P)+) (phosphorylating): ABWH87_15010.
  D-Glyceraldehyde 3-phosphate + D-Fructose 6-phosphate <=> D-Erythrose 4-phosphate + D-Xylulose 5-phosphate. D-Fructose 6-phosphate + D-Glyceraldehyde 3-phosphate <=> D-Erythrose 4-phosphate + D-Xylulose 5-phosphate (R01067, EC 2.2.1.1). Catalysed by transketolase: ABWH87_02595, ABWH87_02600, ABWH87_06925, ABWH87_06930, tkt (ABWH87_13825).
  D-Glyceraldehyde 3-phosphate + Sedoheptulose 7-phosphate <=> D-Xylulose 5-phosphate + D-Ribose 5-phosphate. Sedoheptulose 7-phosphate + D-Glyceraldehyde 3-phosphate <=> D-Ribose 5-phosphate + D-Xylulose 5-phosphate (R01641, EC 2.2.1.1). Catalysed by transketolase: ABWH87_02595, ABWH87_02600, ABWH87_06925, ABWH87_06930, tkt.
  D-Ribose 5-phosphate <=> 5-Phospho-alpha-D-ribose 1-diphosphate. ATP + D-Ribose 5-phosphate <=> AMP + 5-Phospho-alpha-D-ribose 1-diphosphate (R01049, EC 2.7.6.1). Catalysed by ribose-phosphate pyrophosphokinase: ABWH87_12665.
  D-Ribose 5-phosphate <=> D-Ribulose 5-phosphate (R01056, EC 5.3.1.6). Catalysed by ribose 5-phosphate isomerase A: rpiA (ABWH87_09540).
  D-Glyceraldehyde 3-phosphate + Sedoheptulose 7-phosphate <=> D-Erythrose 4-phosphate + D-Fructose 6-phosphate. Sedoheptulose 7-phosphate + D-Glyceraldehyde 3-phosphate <=> D-Erythrose 4-phosphate + D-Fructose 6-phosphate (R08575, EC 2.2.1.2). Catalysed by transaldolase: fsa (ABWH87_16995).
  D-Fructose 6-phosphate <=> D-Fructose 1,6-bisphosphate. D-Fructose 1,6-bisphosphate + H2O <=> D-Fructose 6-phosphate + Orthophosphate (R00762, EC 3.1.3.11). Catalysed by fructose-1,6-bisphosphatase II / sedoheptulose-1,7-bisphosphatase: glpX (ABWH87_08370).
  2-Oxoadipate <=> Glutaryl-CoA. 2-Oxoadipate + CoA + NAD+ <=> Glutaryl-CoA + CO2 + NADH + H+ (R01933, EC 1.2.1.-). Catalysed by dihydrolipoyl dehydrogenase: lpdA; 2-oxoglutarate dehydrogenase E2 component (dihydrolipoamide succinyltransferase): odhB.
  Glutaryl-CoA <=> Crotonoyl-CoA. Glutaryl-CoA + Electron-transferring flavoprotein <=> Crotonoyl-CoA + Reduced electron-transferring flavoprotein + CO2 (R02488, EC 1.3.8.6). Catalysed by glutaryl-CoA dehydrogenase: ABWH87_10705, ABWH87_13165.
  Indole <=> L-Tryptophan. L-Serine + Indole <=> L-Tryptophan + H2O (R00674, EC 4.2.1.20). Catalysed by tryptophan synthase alpha chain: trpA; tryptophan synthase beta chain: trpB.
  L-Arginine <=> Urea + L-Ornithine. L-Arginine + H2O <=> L-Ornithine + Urea (R00551, EC 3.5.3.1). Catalysed by arginase: rocF (ABWH87_14560).
  Agmatine <=> Putrescine. Agmatine + H2O <=> Putrescine + Urea (R01157, EC 3.5.3.11). Catalysed by agmatinase: speB (ABWH87_05680), ABWH87_15140.
  Propanoyl-CoA <=> (S)-Methylmalonyl-CoA. ATP + Propanoyl-CoA + HCO3- <=> ADP + Orthophosphate + (S)-Methylmalonyl-CoA (R01859, EC 6.4.1.3). Catalysed by propionyl-CoA carboxylase alpha subunit: ABWH87_09065; propionyl-CoA carboxylase beta subunit: ABWH87_07880.
  Prephenate <=> 3-(4-Hydroxyphenyl)pyruvate. Prephenate + NAD+ <=> 3-(4-Hydroxyphenyl)pyruvate + CO2 + NADH + H+ (R01728, EC 1.3.1.12). Catalysed by cyclohexadieny/prephenate dehydrogenase: ABWH87_17260.
  Isocitrate <=> Oxalosuccinate. Isocitrate + NADP+ <=> Oxalosuccinate + NADPH + H+ (R01899, EC 1.1.1.42). Catalysed by isocitrate dehydrogenase: ABWH87_07345.
  Oxalosuccinate <=> 2-Oxoglutarate. Oxalosuccinate <=> 2-Oxoglutarate + CO2 (R00268, EC 1.1.1.42). Catalysed by isocitrate dehydrogenase: ABWH87_07345.
  (S)-Malate <=> Fumarate. (S)-Malate <=> Fumarate + H2O (R01082, EC 4.2.1.2). Catalysed by fumarate hydratase, class II: fumC (ABWH87_01085).
  D-Glucose 1-phosphate <=> alpha-D-Glucose 6-phosphate (R00959, EC 5.4.2.2). Catalysed by phosphomannomutase / phosphoglucomutase: ABWH87_04155.
  alpha-D-Glucose 6-phosphate <=> beta-D-Glucose 6-phosphate (R02739, EC 5.3.1.9). Catalysed by glucose-6-phosphate isomerase: pgi (ABWH87_02575).
  beta-D-Glucose 6-phosphate <=> D-Glucono-1,5-lactone 6-phosphate. beta-D-Glucose 6-phosphate + NADP+ <=> D-Glucono-1,5-lactone 6-phosphate + NADPH + H+ (R02736, EC 1.1.1.363, 1.1.1.49). Catalysed by glucose-6-phosphate 1-dehydrogenase: zwf (ABWH87_00620).
  D-Glucono-1,5-lactone 6-phosphate <=> 6-Phospho-D-gluconate. D-Glucono-1,5-lactone 6-phosphate + H2O <=> 6-Phospho-D-gluconate (R02035, EC 3.1.1.31). Catalysed by 6-phosphogluconolactonase: pgl (ABWH87_00625).
  6-Phospho-D-gluconate <=> D-Ribulose 5-phosphate. 6-Phospho-D-gluconate + NADP+ <=> D-Ribulose 5-phosphate + CO2 + NADPH + H+ (R01528, EC 1.1.1.44). Catalysed by 6-phosphogluconate dehydrogenase: gndA (ABWH87_03800).
  6-Phospho-D-gluconate <=> D-Ribulose 5-phosphate. 6-Phospho-D-gluconate + NAD+ <=> D-Ribulose 5-phosphate + CO2 + NADH + H+ (R10221, EC 1.1.1.343). Catalysed by 6-phosphogluconate dehydrogenase: gndA.
  beta-D-Glucose 6-phosphate <=> D-Glucono-1,5-lactone 6-phosphate. beta-D-Glucose 6-phosphate + NAD+ <=> D-Glucono-1,5-lactone 6-phosphate + NADH + H+ (R10907, EC 1.1.1.363). Catalysed by glucose-6-phosphate 1-dehydrogenase: zwf.
  alpha-D-Glucose 6-phosphate <=> beta-D-Fructose 6-phosphate (R02740, EC 5.3.1.9). Catalysed by glucose-6-phosphate isomerase: pgi.
  alpha-D-Glucose 6-phosphate <=> D-Fructose 6-phosphate (R13199, EC 5.3.1.9). Catalysed by glucose-6-phosphate isomerase: pgi.
  D-Glucose 1-phosphate <=> D-Glucose 6-phosphate (R08639, EC 5.4.2.2). Catalysed by phosphomannomutase / phosphoglucomutase: ABWH87_04155.
  D-Glucose 6-phosphate <=> D-Glucose. ATP + D-Glucose <=> ADP + D-Glucose 6-phosphate (R00299, EC 2.7.1.2). Catalysed by glucokinase: ABWH87_18050.
  D-Gluconic acid <=> 6-Phospho-D-gluconate. ATP + D-Gluconic acid <=> ADP + 6-Phospho-D-gluconate (R01737, EC 2.7.1.12). Catalysed by gluconokinase: ABWH87_13210.
  D-Glucose 6-phosphate <=> D-Fructose 6-phosphate (R00771, EC 5.3.1.9). Catalysed by glucose-6-phosphate isomerase: pgi.
  1D-myo-Inositol 3-phosphate <=> myo-Inositol. 1D-myo-Inositol 3-phosphate + H2O <=> myo-Inositol + Orthophosphate (R01187, EC 3.1.3.25). Catalysed by myo-inositol-1(or 4)-monophosphatase: ABWH87_01220, ABWH87_06715, ABWH87_14030.
  1-Hydroxy-1,2-dihydrolycopene <=> 3,4-Dihydroanhydrorhodovibrin. 1-Hydroxy-1,2-dihydrolycopene + S-Adenosyl-L-methionine <=> 3,4-Dihydroanhydrorhodovibrin + S-Adenosyl-L-homocysteine (R07527, EC 2.1.1.210). Catalysed by demethylspheroidene O-methyltransferase: ABWH87_10835.
  3,4-Dihydroanhydrorhodovibrin <=> 3',4'-Dihydrorhodovibrin. 3,4-Dihydroanhydrorhodovibrin + H2O <=> 3',4'-Dihydrorhodovibrin (R07528, EC 4.2.1.131). Catalysed by carotenoid 1,2-hydratase: ABWH87_10820.
  3',4'-Dihydrorhodovibrin <=> 3,4,3',4'-Tetrahydrospirilloxanthin. 3',4'-Dihydrorhodovibrin + S-Adenosyl-L-methionine <=> 3,4,3',4'-Tetrahydrospirilloxanthin + S-Adenosyl-L-homocysteine (R07529, EC 2.1.1.210). Catalysed by demethylspheroidene O-methyltransferase: ABWH87_10835.
  Spirilloxanthin <=> 2-Ketospirilloxanthin. Spirilloxanthin + 2 Oxygen + 4 Reduced ferredoxin + 4 H+ <=> 2-Ketospirilloxanthin + 3 H2O + 4 Oxidized ferredoxin (R07525, EC 1.14.15.9). Catalysed by spheroidene monooxygenase: ABWH87_10890.
  2-Ketospirilloxanthin <=> 2,2'-Diketospirilloxanthin. 2-Ketospirilloxanthin + 2 Oxygen + 4 Reduced ferredoxin + 4 H+ <=> 2,2'-Diketospirilloxanthin + 3 H2O + 4 Oxidized ferredoxin (R07526, EC 1.14.15.9). Catalysed by spheroidene monooxygenase: ABWH87_10890.
  L-Homoserine <=> O-Succinyl-L-homoserine. Succinyl-CoA + L-Homoserine <=> CoA + O-Succinyl-L-homoserine (R01777, EC 2.3.1.46). Catalysed by homoserine O-succinyltransferase/O-acetyltransferase: metA (ABWH87_15695).
  Succinate <=> Succinyl-CoA. ATP + Succinate + CoA <=> ADP + Orthophosphate + Succinyl-CoA (R00405, EC 6.2.1.5). Catalysed by succinyl-CoA synthetase alpha subunit: sucD (ABWH87_15880); succinyl-CoA synthetase beta subunit: sucC (ABWH87_15885).
  Succinate <=> Fumarate. Quinone + Succinate <=> Hydroquinone + Fumarate (R02164, EC 1.3.5.1). Catalysed by succinate dehydrogenase flavoprotein subunit: sdhA (ABWH87_17040); succinate dehydrogenase iron-sulfur subunit: ABWH87_17030; succinate dehydrogenase cytochrome b subunit: sdhC (ABWH87_17050); succinate dehydrogenase membrane anchor subunit: sdhD (ABWH87_17045).
  L-Threonine <=> Glycine. L-Threonine <=> Glycine + Acetaldehyde (R00751, EC 4.1.2.48). Catalysed by threonine aldolase: ABWH87_14205.
  L-Threonine <=> 2-Oxobutanoate. L-Threonine <=> 2-Oxobutanoate + Ammonia (R00996, EC 4.3.1.19). Catalysed by threonine dehydratase: ilvA.
  Chlorobactene <=> Hydroxychlorobactene. Chlorobactene + H2O <=> Hydroxychlorobactene (R07543, EC 4.2.1.131). Catalysed by carotenoid 1,2-hydratase: ABWH87_10820.
  Fe-coproporphyrin III <=> Coproporphyrin III. Fe-coproporphyrin III + 2 H+ <=> Coproporphyrin III + Fe2+ (R11329, EC 4.99.1.9). Catalysed by protoporphyrin/coproporphyrin ferrochelatase: hemH.
  Aminofructose 6-phosphate <=> Iminoerythrose 4-phosphate. Aminofructose 6-phosphate + D-Ribose 5-phosphate <=> Iminoerythrose 4-phosphate + Sedoheptulose 7-phosphate (R06590, EC 2.2.1.1). Catalysed by transketolase: ABWH87_02595, ABWH87_02600, ABWH87_06925, ABWH87_06930, tkt.
  AMP <=> ADP. ATP + AMP <=> 2 ADP (R00127, EC 2.7.4.3). Catalysed by adenylate kinase: ABWH87_07240.
  IMP <=> 1-(5'-Phosphoribosyl)-5-formamido-4-imidazolecarboxamide. IMP + H2O <=> 1-(5'-Phosphoribosyl)-5-formamido-4-imidazolecarboxamide (R01127, EC 3.5.4.10). Catalysed by phosphoribosylaminoimidazolecarboxamide formyltransferase / IMP cyclohydrolase: purH (ABWH87_16250).
  IMP <=> Xanthosine 5'-phosphate. IMP + NAD+ + H2O <=> Xanthosine 5'-phosphate + NADH + H+ (R01130, EC 1.1.1.205). Catalysed by IMP dehydrogenase: guaB (ABWH87_02635).
  Xanthosine 5'-phosphate <=> Xanthine. Xanthosine 5'-phosphate + Diphosphate <=> Xanthine + 5-Phospho-alpha-D-ribose 1-diphosphate (R02142, EC 2.4.2.22, 2.4.2.8). Catalysed by hypoxanthine phosphoribosyltransferase: hpt (ABWH87_15835); xanthine phosphoribosyltransferase: gpt (ABWH87_06700).
  Xanthosine 5'-phosphate <=> Xanthosine. Xanthosine 5'-phosphate + H2O <=> Xanthosine + Orthophosphate (R02719, EC 3.1.3.5). Catalysed by 5'/3'-nucleotidase: surE (ABWH87_07305); 5'-nucleotidase / UDP-sugar diphosphatase: ABWH87_14140.
  Xanthosine <=> Xanthine. Xanthosine + Orthophosphate <=> Xanthine + alpha-D-Ribose 1-phosphate (R02297, EC 2.4.2.1). Catalysed by purine-nucleoside phosphorylase: ABWH87_17860.
  Sulfate <=> Adenylyl sulfate. ATP + Sulfate <=> Diphosphate + Adenylyl sulfate (R00529, EC 2.7.7.4). Catalysed by bifunctional enzyme CysN/CysC: cysN (ABWH87_04035); sulfate adenylyltransferase subunit 2: cysD (ABWH87_04030).
  N-Acetylornithine <=> L-Ornithine. N-Acetylornithine + H2O <=> Acetate + L-Ornithine (R00669, EC 3.5.1.16). Catalysed by acetylornithine deacetylase: argE (ABWH87_10390).
  (S)-Lactate <=> Pyruvate. (S)-Lactate + NAD+ <=> Pyruvate + NADH + H+ (R00703, EC 1.1.1.27). Catalysed by L-lactate dehydrogenase: ABWH87_06480.
  Ethanol <=> Acetaldehyde. Ethanol + NAD+ <=> Acetaldehyde + NADH + H+ (R00754, EC 1.1.1.1). Catalysed by S-(hydroxymethyl)glutathione dehydrogenase / alcohol dehydrogenase: ABWH87_04535.
  5-Phosphoribosylamine <=> 5-Phospho-alpha-D-ribose 1-diphosphate. 5-Phosphoribosylamine + Diphosphate + L-Glutamate <=> L-Glutamine + 5-Phospho-alpha-D-ribose 1-diphosphate + H2O (R01072, EC 2.4.2.14). Catalysed by amidophosphoribosyltransferase: purF (ABWH87_05040).
  L-Leucine <=> 4-Methyl-2-oxopentanoate. L-Leucine + 2-Oxoglutarate <=> 4-Methyl-2-oxopentanoate + L-Glutamate (R01090, EC 2.6.1.42). Catalysed by branched-chain amino acid aminotransferase: ABWH87_04195, ABWH87_12605.
  Butanoyl-CoA <=> Crotonoyl-CoA. Butanoyl-CoA + FAD <=> FADH2 + Crotonoyl-CoA (R01175, EC 1.3.8.7). Catalysed by acyl-CoA dehydrogenase: ABWH87_06560, ABWH87_13140.
  alpha-D-Glucose <=> beta-D-Glucose (R01602, EC 5.1.3.3). Catalysed by aldose 1-epimerase: ABWH87_04740.
  beta-D-Glucose <=> beta-D-Glucose 6-phosphate. ATP + beta-D-Glucose <=> ADP + beta-D-Glucose 6-phosphate (R01600, EC 2.7.1.2). Catalysed by glucokinase: ABWH87_18050.
  Apo-[acyl-carrier protein] <=> Acyl-carrier protein. CoA + Apo-[acyl-carrier protein] <=> Adenosine 3',5'-bisphosphate + Acyl-carrier protein (R01625, EC 2.7.8.7). Catalysed by holo-[acyl-carrier protein] synthase: acpS (ABWH87_04825).
  alpha-D-Glucose <=> alpha-D-Glucose 6-phosphate. ATP + alpha-D-Glucose <=> ADP + alpha-D-Glucose 6-phosphate (R01786, EC 2.7.1.2). Catalysed by glucokinase: ABWH87_18050.
  (S)-3-Hydroxybutanoyl-CoA <=> Acetoacetyl-CoA. (S)-3-Hydroxybutanoyl-CoA + NAD+ <=> Acetoacetyl-CoA + NADH + H+ (R01975, EC 1.1.1.35). Catalysed by 3-hydroxyacyl-CoA dehydrogenase / enoyl-CoA hydratase / 3-hydroxybutyryl-CoA epimerase: ABWH87_00420.
  N-Acetylornithine <=> N-Acetyl-L-glutamate 5-semialdehyde. N-Acetylornithine + 2-Oxoglutarate <=> N-Acetyl-L-glutamate 5-semialdehyde + L-Glutamate (R02283, EC 2.6.1.11). Catalysed by acetylornithine/N-succinyldiaminopimelate aminotransferase: ABWH87_00290.
  Prunasin <=> Mandelonitrile. Prunasin + H2O <=> Mandelonitrile + D-Glucose (R02558, EC 3.2.1.21). Catalysed by beta-glucosidase: ABWH87_09275.
  Prunasin <=> Amygdalin. Prunasin + D-Glucose <=> Amygdalin + H2O (R02985, EC 3.2.1.21). Catalysed by beta-glucosidase: ABWH87_09275.
  (S)-3-Hydroxybutanoyl-CoA <=> Crotonoyl-CoA. (S)-3-Hydroxybutanoyl-CoA <=> Crotonoyl-CoA + H2O (R03026, EC 4.2.1.17). Catalysed by enoyl-CoA hydratase: ABWH87_02290; 3-hydroxyacyl-CoA dehydrogenase / enoyl-CoA hydratase / 3-hydroxybutyryl-CoA epimerase: ABWH87_00420.
  (S)-2-Methylbutanoyl-CoA <=> 2-Methylbut-2-enoyl-CoA. (S)-2-Methylbutanoyl-CoA + Acceptor <=> 2-Methylbut-2-enoyl-CoA + Reduced acceptor (R03172, EC 1.3.8.7). Catalysed by acyl-CoA dehydrogenase: ABWH87_06560, ABWH87_13140.
  Links (S)-2-Methylbutanoyl-CoA and CoA. (S)-2-Methylbutanoyl-CoA + Enzyme N6-(dihydrolipoyl)lysine <=> CoA + [Dihydrolipoyllysine-residue (2-methylpropanoyl)transferase] S-(2-methylbutanoyl)dihydrolipoyllysine (R03174, EC 2.3.1.168). Catalysed by 2-oxoisovalerate dehydrogenase E2 component (dihydrolipoyl transacylase): ABWH87_03075.
  5-Phosphoribosylamine <=> 5'-Phosphoribosylglycinamide. ATP + 5-Phosphoribosylamine + Glycine <=> ADP + Orthophosphate + 5'-Phosphoribosylglycinamide (R04144, EC 6.3.4.13). Catalysed by phosphoribosylamine---glycine ligase: purD (ABWH87_03420).
  5'-Phosphoribosylglycinamide <=> 5'-Phosphoribosyl-N-formylglycinamide. 10-Formyltetrahydrofolate + 5'-Phosphoribosylglycinamide <=> Tetrahydrofolate + 5'-Phosphoribosyl-N-formylglycinamide (R04325, EC 2.1.2.2). Catalysed by phosphoribosylglycinamide formyltransferase 1: purN (ABWH87_05290).
  5'-Phosphoribosyl-N-formylglycinamide <=> 2-(Formamido)-N1-(5'-phosphoribosyl)acetamidine. ATP + 5'-Phosphoribosyl-N-formylglycinamide + L-Glutamine + H2O <=> ADP + Orthophosphate + 2-(Formamido)-N1-(5'-phosphoribosyl)acetamidine + L-Glutamate (R04463, EC 6.3.5.3). Catalysed by phosphoribosylformylglycinamidine synthase subunit PurS: purS (ABWH87_07445); phosphoribosylformylglycinamidine synthase subunit PurQ / glutaminase: purQ; phosphoribosylformylglycinamidine synthase subunit PurL: purL (ABWH87_07415).
  2-(Formamido)-N1-(5'-phosphoribosyl)acetamidine <=> Aminoimidazole ribotide. ATP + 2-(Formamido)-N1-(5'-phosphoribosyl)acetamidine <=> ADP + Orthophosphate + Aminoimidazole ribotide (R04208, EC 6.3.3.1). Catalysed by phosphoribosylformylglycinamidine cyclo-ligase: purM (ABWH87_05295).
  Aminoimidazole ribotide <=> 5-Carboxyamino-1-(5-phospho-D-ribosyl)imidazole. ATP + Aminoimidazole ribotide + HCO3- <=> ADP + Orthophosphate + 5-Carboxyamino-1-(5-phospho-D-ribosyl)imidazole (R07404, EC 6.3.4.18). Catalysed by 5-(carboxyamino)imidazole ribonucleotide synthase: ABWH87_14070.
  5-Carboxyamino-1-(5-phospho-D-ribosyl)imidazole <=> 1-(5-Phospho-D-ribosyl)-5-amino-4-imidazolecarboxylate (R07405, EC 5.4.99.18). Catalysed by 5-(carboxyamino)imidazole ribonucleotide mutase: purE (ABWH87_14065).
  1-(5-Phospho-D-ribosyl)-5-amino-4-imidazolecarboxylate <=> 1-(5'-Phosphoribosyl)-5-amino-4-(N-succinocarboxamide)-imidazole. ATP + 1-(5-Phospho-D-ribosyl)-5-amino-4-imidazolecarboxylate + L-Aspartate <=> ADP + Orthophosphate + 1-(5'-Phosphoribosyl)-5-amino-4-(N-succinocarboxamide)-imidazole (R04591, EC 6.3.2.6). Catalysed by phosphoribosylaminoimidazole-succinocarboxamide synthase: purC (ABWH87_07455).
  1-(5'-Phosphoribosyl)-5-amino-4-imidazolecarboxamide <=> 1-(5'-Phosphoribosyl)-5-formamido-4-imidazolecarboxamide. 10-Formyltetrahydrofolate + 1-(5'-Phosphoribosyl)-5-amino-4-imidazolecarboxamide <=> Tetrahydrofolate + 1-(5'-Phosphoribosyl)-5-formamido-4-imidazolecarboxamide (R04560, EC 2.1.2.3). Catalysed by phosphoribosylaminoimidazolecarboxamide formyltransferase / IMP cyclohydrolase: purH.
  (2S,3S)-3-Hydroxy-2-methylbutanoyl-CoA <=> 2-Methylacetoacetyl-CoA. (2S,3S)-3-Hydroxy-2-methylbutanoyl-CoA + NAD+ <=> 2-Methylacetoacetyl-CoA + NADH + H+ (R04203, EC 1.1.1.35). Catalysed by 3-hydroxyacyl-CoA dehydrogenase / enoyl-CoA hydratase / 3-hydroxybutyryl-CoA epimerase: ABWH87_00420.
  (2S,3S)-3-Hydroxy-2-methylbutanoyl-CoA <=> 2-Methylbut-2-enoyl-CoA. (2S,3S)-3-Hydroxy-2-methylbutanoyl-CoA <=> 2-Methylbut-2-enoyl-CoA + H2O (R04204, EC 4.2.1.17). Catalysed by enoyl-CoA hydratase: ABWH87_02290; 3-hydroxyacyl-CoA dehydrogenase / enoyl-CoA hydratase / 3-hydroxybutyryl-CoA epimerase: ABWH87_00420.
  2-Octaprenyl-6-methoxy-1,4-benzoquinone <=> 2-Octaprenyl-3-methyl-6-methoxy-1,4-benzoquinone. 2-Octaprenyl-6-methoxy-1,4-benzoquinone + S-Adenosyl-L-methionine <=> 2-Octaprenyl-3-methyl-6-methoxy-1,4-benzoquinone + S-Adenosyl-L-homocysteine (R04990). Catalysed by demethylmenaquinone methyltransferase / 2-methoxy-6-polyprenyl-1,4-benzoquinol methylase: ubiE.
  2-Octaprenyl-3-methyl-5-hydroxy-6-methoxy-1,4-benzoquinone <=> Ubiquinone-8. 2-Octaprenyl-3-methyl-5-hydroxy-6-methoxy-1,4-benzoquinone + S-Adenosyl-L-methionine <=> Ubiquinone-8 + S-Adenosyl-L-homocysteine (R05614, EC 2.1.1.64). Catalysed by 2-polyprenyl-6-hydroxyphenyl methylase / 3-demethylubiquinone-9 3-methyltransferase: ubiG.
  Divinyl chlorophyllide a <=> Chlorophyllide. Divinyl chlorophyllide a + NADPH + H+ <=> Chlorophyllide + NADP+ (R06272, EC 1.3.1.75). Catalysed by divinyl chlorophyllide a 8-vinyl-reductase: ABWH87_17755.
  Protochlorophyllide <=> Divinylprotochlorophyllide. Divinylprotochlorophyllide + 2 H+ <=> Protochlorophyllide (R06271). Catalysed by divinyl protochlorophyllide a 8-vinyl-reductase: bchJ (ABWH87_17125).
  Protochlorophyllide <=> Divinylprotochlorophyllide. Divinylprotochlorophyllide + NADPH + H+ <=> Protochlorophyllide + NADP+ (R06896, EC 1.3.1.75). Catalysed by divinyl chlorophyllide a 8-vinyl-reductase: ABWH87_17755.
  Chlorophyllide <=> Protochlorophyllide. Chlorophyllide + Oxidized ferredoxin + 2 ADP + 2 Orthophosphate <=> Protochlorophyllide + Reduced ferredoxin + 2 ATP + 2 H2O (R06282, EC 1.3.7.7). Catalysed by light-independent protochlorophyllide reductase subunit L: bchL (ABWH87_10940); light-independent protochlorophyllide reductase subunit N: ABWH87_10955; light-independent protochlorophyllide reductase subunit B: bchB (ABWH87_10950).
  Chlorophyllide <=> Chlorophyll a. Chlorophyllide + Phytyl diphosphate <=> Chlorophyll a + Diphosphate (R06284, EC 2.5.1.62). Catalysed by chlorophyll/bacteriochlorophyll a synthase: chlG (ABWH87_10975).
  Chlorophyllide b <=> Chlorophyll b. Chlorophyllide b + Phytyl diphosphate <=> Chlorophyll b + Diphosphate (R09067, EC 2.5.1.62). Catalysed by chlorophyll/bacteriochlorophyll a synthase: chlG.
  Chlorophyllide <=> 3-Vinylbacteriochlorophyllide a. Chlorophyllide + 2 Reduced ferredoxin + ATP + H2O + 2 H+ <=> 3-Vinylbacteriochlorophyllide a + 2 Oxidized ferredoxin + ADP + Orthophosphate (R09053, EC 1.3.7.15). Catalysed by 3,8-divinyl chlorophyllide a/chlorophyllide a reductase subunit X: ABWH87_10845; 3,8-divinyl chlorophyllide a/chlorophyllide a reductase subunit Y: bchY (ABWH87_10850); 3,8-divinyl chlorophyllide a/chlorophyllide a reductase subunit Z: bchZ (ABWH87_10855).
  3-Vinylbacteriochlorophyllide a <=> 3-Hydroxyethylbacteriochlorophyllide a. 3-Vinylbacteriochlorophyllide a + H2O <=> 3-Hydroxyethylbacteriochlorophyllide a (R09054, EC 4.2.1.165). Catalysed by 3-vinyl bacteriochlorophyllide hydratase: bchF (ABWH87_10960).
  Bacteriochlorophyllide a <=> Geranylgeranyl bacteriochlorophyllide a. Geranylgeranyl diphosphate + Bacteriochlorophyllide a <=> Geranylgeranyl bacteriochlorophyllide a + Diphosphate (R11514, EC 2.5.1.133). Catalysed by chlorophyll/bacteriochlorophyll a synthase: chlG.
  Chlorophyllide <=> 3-Hydroxyethylchlorophyllide a. Chlorophyllide + H2O <=> 3-Hydroxyethylchlorophyllide a (R09059, EC 4.2.1.165). Catalysed by 3-vinyl bacteriochlorophyllide hydratase: bchF.
  3-Hydroxyethylchlorophyllide a <=> 3-Hydroxyethylbacteriochlorophyllide a. 3-Hydroxyethylchlorophyllide a + 2 Reduced ferredoxin + ATP + H2O + 2 H+ <=> 3-Hydroxyethylbacteriochlorophyllide a + 2 Oxidized ferredoxin + ADP + Orthophosphate (R09060, EC 1.3.7.15). Catalysed by 3,8-divinyl chlorophyllide a/chlorophyllide a reductase subunit X: ABWH87_10845; 3,8-divinyl chlorophyllide a/chlorophyllide a reductase subunit Y: bchY; 3,8-divinyl chlorophyllide a/chlorophyllide a reductase subunit Z: bchZ.
  Bacteriochlorophyll a <=> Geranylgeranyl bacteriochlorophyllide a. Bacteriochlorophyll a + 3 NADP+ <=> Geranylgeranyl bacteriochlorophyllide a + 3 NADPH + 3 H+ (R11226, EC 1.3.1.111). Catalysed by geranylgeranyl diphosphate/geranylgeranyl-bacteriochlorophyllide a reductase: ABWH87_10985.
  UDP-glucose <=> D-Glucose 1-phosphate. UTP + D-Glucose 1-phosphate <=> Diphosphate + UDP-glucose (R00289, EC 2.7.7.9). Catalysed by UTP--glucose-1-phosphate uridylyltransferase: ABWH87_14505.
  D-Fructose <=> D-Fructose 6-phosphate. ATP + D-Fructose <=> ADP + D-Fructose 6-phosphate (R00760, EC 2.7.1.4). Catalysed by fructokinase: ABWH87_17705.
  Sucrose <=> D-Fructose. Sucrose + H2O <=> D-Fructose + D-Glucose (R00801, EC 3.2.1.20). Catalysed by alpha-glucosidase: ABWH87_02560.
  Links UDP-glucose and UDP-6-sulfoquinovose. UDP-glucose + Sulfite <=> UDP-6-sulfoquinovose + H2O (R05775, EC 3.13.1.1). Catalysed by UDP-sulfoquinovose synthase: ABWH87_16675.
  (S)-3-Methyl-2-oxopentanoic acid + Enzyme N6-(lipoyl)lysine <=> [Dihydrolipoyllysine-residue (2-methylpropanoyl)transferase] S-(2-methylbutanoyl)dihydrolipoyllysine + CO2 (R04225, EC 1.2.4.4). Catalysed by 2-oxoisovalerate dehydrogenase E1 component subunit alpha: ABWH87_03085; 2-oxoisovalerate dehydrogenase E1 component subunit beta: ABWH87_03080; 2-oxoisovalerate dehydrogenase E1 component: pdhA (ABWH87_13245).
  Prephytoene diphosphate <=> all-trans-Phytoene + Diphosphate (R07270, EC 2.5.1.32). Catalysed by 15-cis-phytoene synthase: ABWH87_09180, ABWH87_10810.
  Enzyme N6-(dihydrolipoyl)lysine + NAD+ <=> Enzyme N6-(lipoyl)lysine + NADH + H+ (R07618, EC 1.8.1.4). Catalysed by dihydrolipoyl dehydrogenase: lpdA.

## Other genes on the map
  ppdK (ABWH87_03995): (GenBank) pyruvate, phosphate dikinase [K01006; EC 2.7.9.1]
  plsX (ABWH87_05610): (GenBank) phosphate acyltransferase PlsX [K03621; EC 2.3.1.274]
  ABWH87_10740: CRTAC1 family protein [K21162]

The pathway described above: Biosynthesis of secondary metabolites - Oceaniradius stylonematis
KEGG pathway ost01110

## Modules complete in this genome
  Valine/isoleucine biosynthesis, pyruvate => valine / 2-oxobutanoate => isoleucine (M00019)
  Cysteine biosynthesis, serine => cysteine (M00021)
  Shikimate pathway, phosphoenolpyruvate + erythrose-4P => chorismate (M00022)
  C10-C20 isoprenoid biosynthesis, bacteria (M00364)
  Histidine biosynthesis, PRPP => histidine (M00026)
  Threonine biosynthesis, aspartate => homoserine => threonine (M00018)
  Lycopene biosynthesis, geranylgeranyl-PP => lycopene (M00097)
  Leucine biosynthesis, 2-oxoisovalerate => 2-oxoisocaproate (M00432)
  Spirilloxanthin biosynthesis, bacteria, lycopene => spirilloxanthin (M01039)
